Cysteine and methionine metabolism - Bacillus anthracis Vollum
KEGG pathway banv00270
Organism: Bacillus anthracis Vollum (Prokaryotes > Bacteria > Bacilli > Bacillus)
Projected from a reference pathway through KEGG orthologs, so not all of it need apply to this organism.
Class: Metabolism > Amino acid metabolism

[Methionine salvage pathway (module M00034, complete in this genome)]
1. L-Methionine => S-Adenosyl-L-methionine. Orthophosphate + Diphosphate + S-Adenosyl-L-methionine <=> ATP + L-Methionine + H2O (R00177, EC 2.5.1.6). Catalysed by S-adenosylmethionine synthetase: metK (DJ46_3678).
2. S-Adenosyl-L-methionine => S-Adenosylmethioninamine. S-Adenosyl-L-methionine + H+ <=> S-Adenosylmethioninamine + CO2 (R00178, EC 4.1.1.50). Catalysed by S-adenosylmethionine decarboxylase: speD (DJ46_3493), speD (DJ46_4105).
3. S-Adenosylmethioninamine => 5'-Methylthioadenosine. S-Adenosylmethioninamine + Putrescine <=> 5'-Methylthioadenosine + Spermidine (R01920, EC 2.5.1.16). Catalysed by spermidine synthase: speE (DJ46_4265), DJ46_4104.
4. 5'-Methylthioadenosine => 5-Methylthio-D-ribose. 5'-Methylthioadenosine + H2O <=> Adenine + 5-Methylthio-D-ribose (R01401, EC 3.2.2.9). Catalysed by adenosylhomocysteine nucleosidase: mtnN (DJ46_1638), mtnN (DJ46_3279), mtnN (DJ46_1345).
5. 5-Methylthio-D-ribose => S-Methyl-5-thio-D-ribose 1-phosphate. ATP + 5-Methylthio-D-ribose <=> ADP + S-Methyl-5-thio-D-ribose 1-phosphate (R04143, EC 2.7.1.100). Catalysed by 5-methylthioribose kinase: mtnK (DJ46_4783), mtnK (DJ46_2944).
* Alternative to steps 4-5: 5'-Methylthioadenosine => S-Methyl-5-thio-D-ribose 1-phosphate. 5'-Methylthioadenosine + Orthophosphate <=> Adenine + S-Methyl-5-thio-D-ribose 1-phosphate (R01402, EC 2.4.2.28). Catalysed by purine-nucleoside/S-methyl-5'-thioadenosine phosphorylase / adenosine deaminase: DJ46_2740.
6. S-Methyl-5-thio-D-ribose 1-phosphate <=> S-Methyl-5-thio-D-ribulose 1-phosphate (R04420, EC 5.3.1.23). Catalysed by methylthioribose-1-phosphate isomerase: mtnA (DJ46_4784), mtnA (DJ46_2943).
7. S-Methyl-5-thio-D-ribulose 1-phosphate => 2,3-Diketo-5-methylthiopentyl-1-phosphate. S-Methyl-5-thio-D-ribulose 1-phosphate <=> 2,3-Diketo-5-methylthiopentyl-1-phosphate + H2O (R07392, EC 4.2.1.109). Catalysed by methylthioribulose-1-phosphate dehydratase: mtnB (DJ46_2949), mtnB (DJ46_173).
8. 2,3-Diketo-5-methylthiopentyl-1-phosphate <=> 2-Hydroxy-3-keto-5-methylthiopentenyl-1-phosphate (R07393, EC 5.3.2.5). Catalysed by 2,3-diketo-5-methylthiopentyl-1-phosphate enolase: mtnW (DJ46_2947).
9. 2-Hydroxy-3-keto-5-methylthiopentenyl-1-phosphate => 1,2-Dihydroxy-5-(methylthio)pent-1-en-3-one. 2-Hydroxy-3-keto-5-methylthiopentenyl-1-phosphate + H2O <=> 1,2-Dihydroxy-5-(methylthio)pent-1-en-3-one + Orthophosphate (R07394, EC 3.1.3.87). Catalysed by 2-hydroxy-3-keto-5-methylthiopentenyl-1-phosphate phosphatase: mtnX (DJ46_2948).
10. 1,2-Dihydroxy-5-(methylthio)pent-1-en-3-one => 4-Methylthio-2-oxobutanoic acid. 1,2-Dihydroxy-5-(methylthio)pent-1-en-3-one + Oxygen <=> 4-Methylthio-2-oxobutanoic acid + Formate (R07364, EC 1.13.11.54). Catalysed by 1,2-dihydroxy-3-keto-5-methylthiopentene dioxygenase: DJ46_2950.
11. 4-Methylthio-2-oxobutanoic acid <=> L-Methionine. L-Glutamine + 4-Methylthio-2-oxobutanoic acid <=> 2-Oxoglutaramate + L-Methionine (R12507, EC 2.6.1.117). Catalysed by L-glutamine---4-(methylsulfanyl)-2-oxobutanoate aminotransferase: DJ46_2946.

[Methionine biosynthesis, aspartate => homoserine => methionine (module M00017, complete in this genome)]
1. L-Aspartate => 4-Phospho-L-aspartate. ATP + L-Aspartate <=> ADP + 4-Phospho-L-aspartate (R00480, EC 2.7.2.4). Catalysed by aspartate kinase: DJ46_621, DJ46_2639.
2. 4-Phospho-L-aspartate => L-Aspartate 4-semialdehyde. L-Aspartate 4-semialdehyde + Orthophosphate + NADP+ <=> 4-Phospho-L-aspartate + NADPH + H+ (R02291, EC 1.2.1.11). Catalysed by aspartate-semialdehyde dehydrogenase: asd (DJ46_1225), asd (DJ46_2640).
3. L-Aspartate 4-semialdehyde <=> L-Homoserine. L-Homoserine + NAD+ <=> L-Aspartate 4-semialdehyde + NADH + H+ (R01773, EC 1.1.1.3). Catalysed by homoserine dehydrogenase: DJ46_1391, DJ46_773, DJ46_4300. Alternatively: L-Homoserine + NADP+ <=> L-Aspartate 4-semialdehyde + NADPH + H+ (R01775, EC 1.1.1.3). Catalysed by homoserine dehydrogenase: DJ46_1391, DJ46_773, DJ46_4300.
4. L-Homoserine <=> O-Succinyl-L-homoserine. Succinyl-CoA + L-Homoserine <=> CoA + O-Succinyl-L-homoserine (R01777, EC 2.3.1.46). Catalysed by homoserine O-acetyltransferase/O-succinyltransferase: DJ46_3645; homoserine O-succinyltransferase/O-acetyltransferase: metA (DJ46_4301).
5. O-Succinyl-L-homoserine => L-Cystathionine. O-Succinyl-L-homoserine + L-Cysteine <=> L-Cystathionine + Succinate (R03260, EC 2.5.1.48). Catalysed by cystathionine gamma-synthase: metB (DJ46_3162).
6. From the product of step 3: L-Homoserine => O-Phospho-L-homoserine. ATP + L-Homoserine <=> ADP + O-Phospho-L-homoserine (R01771, EC 2.7.1.39). Catalysed by homoserine kinase: thrB (DJ46_775).
7. O-Phospho-L-homoserine => L-Cystathionine. Reaction R13363. No gene is listed for this step.
8. L-Cystathionine => L-Homocysteine. L-Cystathionine + H2O <=> L-Homocysteine + Ammonia + Pyruvate (R01286, EC 4.4.1.13). Catalysed by cysteine-S-conjugate beta-lyase: metC (DJ46_3163); cysteine-S-conjugate beta-lyase: patB (DJ46_3820).
9. L-Homocysteine => L-Methionine. 5-Methyltetrahydrofolate + L-Homocysteine <=> Tetrahydrofolate + L-Methionine (R00946, EC 2.1.1.13). Catalysed by 5-methyltetrahydrofolate--homocysteine methyltransferase: metH (DJ46_3160); methionine synthase / methylenetetrahydrofolate reductase (NADH): DJ46_3161. Alternatively: 5-Methyltetrahydropteroyltri-L-glutamate + L-Homocysteine <=> Tetrahydropteroyltri-L-glutamate + L-Methionine (R04405, EC 2.1.1.14). Catalysed by 5-methyltetrahydropteroyltriglutamate--homocysteine methyltransferase: metE (DJ46_2912).

[Cysteine biosynthesis, methionine => cysteine (module M00609, complete in this genome)]
1. L-Methionine => S-Adenosyl-L-methionine. Reaction R00177 (metK), as in step 1 of module M00034.
2. S-Adenosyl-L-methionine <=> S-Adenosyl-L-homocysteine (R10404, EC 2.1.1.-). Catalysed by putative AdoMet-dependent methyltransferase: DJ46_3280.
3. S-Adenosyl-L-homocysteine => S-Ribosyl-L-homocysteine. S-Adenosyl-L-homocysteine + H2O <=> S-Ribosyl-L-homocysteine + Adenine (R00194, EC 3.2.2.9). Catalysed by adenosylhomocysteine nucleosidase: mtnN.
4. S-Ribosyl-L-homocysteine => L-Homocysteine. S-Ribosyl-L-homocysteine <=> (S)-4,5-Dihydroxypentane-2,3-dione + L-Homocysteine (R01291, EC 4.4.1.21). Catalysed by S-ribosylhomocysteine lyase: luxS (DJ46_3705).
5. L-Homocysteine => L-Cystathionine. O-Acetyl-L-serine + L-Homocysteine <=> L-Cystathionine + Acetate (R10305, EC 2.5.1.134). Catalysed by cystathionine beta-synthase (O-acetyl-L-serine): mccA (DJ46_3278).
6. L-Cystathionine <=> L-Cysteine. L-Cystathionine + H2O <=> L-Cysteine + Ammonia + 2-Oxobutanoate (R01001, EC 4.4.1.1). Catalysed by cystathionine gamma-lyase / homocysteine desulfhydrase: mccB (DJ46_3277).

[Cysteine biosynthesis, serine => cysteine (module M00021, complete in this genome)]
1. L-Serine <=> O-Acetyl-L-serine. L-Serine + Acetyl-CoA <=> O-Acetyl-L-serine + CoA (R00586, EC 2.3.1.30). Catalysed by serine O-acetyltransferase: cysE (DJ46_4485).
2. O-Acetyl-L-serine + Hydrogen sulfide => L-Cysteine. O-Acetyl-L-serine + Hydrogen sulfide <=> L-Cysteine + Acetate (R00897, EC 2.5.1.47). Catalysed by cysteine synthase: cysK (DJ46_642), cysK (DJ46_4462).

[Further reactions]
* S-Adenosyl-L-methionine => S-Adenosyl-L-homocysteine. S-Adenosyl-L-methionine + DNA cytosine <=> S-Adenosyl-L-homocysteine + 5-Methylcytosine in DNA (R04858, EC 2.1.1.37). Catalysed by DNA (cytosine-5)-methyltransferase 1: DJ46_2517.
* L-Methionine => Methanethiol. L-Methionine + H2O <=> Methanethiol + Ammonia + 2-Oxobutanoate (R00654, EC 4.4.1.11). Catalysed by methionine-gamma-lyase: megL (DJ46_3570).
* Methanethiol => L-Methionine. O-Acetyl-L-homoserine + Methanethiol <=> L-Methionine + Acetate (R00651, EC 2.5.1.49). Catalysed by O-acetylhomoserine (thiol)-lyase: DJ46_4302.
* 5'-Methylthioadenosine => 5'-S-Methyl-5'-thioinosine. 5'-Methylthioadenosine + H2O <=> 5'-S-Methyl-5'-thioinosine + Ammonia (R09660, EC 3.5.4.31). Catalysed by 5-methylthioadenosine/S-adenosylhomocysteine deaminase: DJ46_676.
* 1,2-Dihydroxy-5-(methylthio)pent-1-en-3-one => 3-(Methylthio)propanoate. 1,2-Dihydroxy-5-(methylthio)pent-1-en-3-one + Oxygen <=> 3-(Methylthio)propanoate + Formate + CO (R07363, EC 1.13.11.53). Catalysed by 1,2-dihydroxy-3-keto-5-methylthiopentene dioxygenase: DJ46_2950.
* S-Inosyl-L-homocysteine => S-Adenosyl-L-homocysteine. S-Adenosyl-L-homocysteine + H2O <=> S-Inosyl-L-homocysteine + Ammonia (R00193, EC 3.5.4.28). Catalysed by 5-methylthioadenosine/S-adenosylhomocysteine deaminase: DJ46_676.
* L-Homoserine => O-Acetyl-L-homoserine. Acetyl-CoA + L-Homoserine <=> CoA + O-Acetyl-L-homoserine (R01776, EC 2.3.1.31). Catalysed by homoserine O-acetyltransferase/O-succinyltransferase: DJ46_3645; homoserine O-succinyltransferase/O-acetyltransferase: metA.
* O-Acetyl-L-homoserine => L-Homocysteine. O-Acetyl-L-homoserine + Hydrogen sulfide <=> L-Homocysteine + Acetate (R01287, EC 2.5.1.49). Catalysed by O-acetylhomoserine (thiol)-lyase: DJ46_4302.
* O-Acetyl-L-homoserine => L-Homocysteine. O-Acetyl-L-homoserine + Thiosulfate + Thioredoxin + H+ <=> L-Homocysteine + Sulfite + Thioredoxin disulfide + Acetate (R02026). Catalysed by cystathionine gamma-synthase: metB; O-acetylhomoserine (thiol)-lyase: DJ46_4302.
* O-Acetyl-L-homoserine => L-Cystathionine. O-Acetyl-L-homoserine + L-Cysteine <=> L-Cystathionine + Acetate (R03217, EC 2.5.1.48). Catalysed by cystathionine gamma-synthase: metB.
* O-Succinyl-L-homoserine => 2-Oxobutanoate. O-Succinyl-L-homoserine + H2O <=> 2-Oxobutanoate + Succinate + Ammonia (R00999, EC 2.5.1.48). Catalysed by cystathionine gamma-synthase: metB.
* 2-Oxobutanoate <=> (S)-2-Aminobutanoate. (S)-2-Aminobutanoate + 2-Oxoglutarate <=> 2-Oxobutanoate + L-Glutamate (R10991, EC 2.6.1.42). Catalysed by branched-chain amino acid aminotransferase: ilvE (DJ46_241), ilvE (DJ46_658).
* O-Succinyl-L-homoserine => L-Homocysteine. O-Succinyl-L-homoserine + Hydrogen sulfide <=> L-Homocysteine + Succinate (R01288, EC 2.5.1.48). Catalysed by cystathionine gamma-synthase: metB.
* L-Cysteine <=> Pyruvate. L-Cysteine + H2O <=> Hydrogen sulfide + Pyruvate + Ammonia (R00782, EC 4.4.1.1, 4.4.1.13). Catalysed by cysteine-S-conjugate beta-lyase: metC; cysteine-S-conjugate beta-lyase: patB; cystathionine gamma-lyase / homocysteine desulfhydrase: mccB.
* 3-Sulfino-L-alanine => 3-Sulfinylpyruvate. 3-Sulfino-L-alanine + 2-Oxoglutarate <=> 3-Sulfinylpyruvate + L-Glutamate (R02619, EC 2.6.1.1). Catalysed by aspartate aminotransferase: DJ46_388.
* Mercaptopyruvate => 3-Mercaptolactate. 3-Mercaptolactate + NAD+ <=> Mercaptopyruvate + NADH + H+ (R03104, EC 1.1.1.27). Catalysed by L-lactate dehydrogenase: DJ46_732, DJ46_3912, DJ46_3781.
* Mercaptopyruvate => Pyruvate. Mercaptopyruvate + Thioredoxin <=> Hydrogen sulfide + Pyruvate + Thioredoxin disulfide (R03105, EC 2.8.1.2). Catalysed by thiosulfate/3-mercaptopyruvate sulfurtransferase: DJ46_418.
* L-Cysteine <=> Mercaptopyruvate. L-Cysteine + 2-Oxoglutarate <=> Mercaptopyruvate + Glutamate (R00896, EC 2.6.1.1). Catalysed by aspartate aminotransferase: DJ46_388.
* L-Cysteate <=> 3-Sulfopyruvate. L-Cysteate + 2-Oxoglutarate <=> 3-Sulfopyruvate + L-Glutamate (R02433, EC 2.6.1.1). Catalysed by aspartate aminotransferase: DJ46_388.
* L-Cysteine <=> D-Cysteine (R00903, EC 5.1.1.10). Catalysed by amino-acid racemase: DJ46_3666, DJ46_1020.
* D-Cysteine => Pyruvate. D-Cysteine + H2O <=> Hydrogen sulfide + Ammonia + Pyruvate (R01874, EC 4.4.1.15). Catalysed by D-cysteine desulfhydrase: DJ46_1983.
* L-Cystine => Thiocysteine. L-Cystine + H2O <=> Pyruvate + Ammonia + Thiocysteine (R02408, EC 4.4.1.1, 4.4.1.13). Catalysed by cysteine-S-conjugate beta-lyase: metC; cysteine-S-conjugate beta-lyase: patB; cystathionine gamma-lyase / homocysteine desulfhydrase: mccB.
* L-Serine => Dehydroalanine. L-Serine <=> Dehydroalanine + H2O (R00590, EC 4.3.1.17). Catalysed by L-serine dehydratase: sdaAA (DJ46_3050), sdaAB (DJ46_3051), sdaAA (DJ46_2047), sdaAB (DJ46_2048).
* O-Phospho-L-serine <=> 3-Phosphonooxypyruvate. O-Phospho-L-serine + 2-Oxoglutarate <=> 3-Phosphonooxypyruvate + L-Glutamate (R04173, EC 2.6.1.52). Catalysed by phosphoserine aminotransferase: serC (DJ46_2058).
* 3-Phosphonooxypyruvate <=> 3-Phospho-D-glycerate. 3-Phospho-D-glycerate + NAD+ <=> 3-Phosphonooxypyruvate + NADH + H+ (R01513, EC 1.1.1.95). Catalysed by D-3-phosphoglycerate dehydrogenase / 2-oxoglutarate reductase: DJ46_2057.
* O-Phospho-L-serine => L-Cysteine. O-Phospho-L-serine + Hydrogen sulfide <=> L-Cysteine + Orthophosphate (R07274, EC 2.5.1.47). Catalysed by cysteine synthase: cysK.
* L-Methionine S-oxide => L-Methionine. L-Methionine + Thioredoxin disulfide + H2O <=> L-Methionine S-oxide + Thioredoxin (R02025, EC 1.8.4.14). Catalysed by L-methionine (R)-S-oxide reductase: DJ46_3569.
* (2R)-3-Sulfolactate <=> 3-Sulfopyruvate. (2R)-3-Sulfolactate + NAD+ <=> 3-Sulfopyruvate + NADH + H+ (R07136, EC 1.1.1.37). Catalysed by malate dehydrogenase: mdh (DJ46_3503).

[Modules complete in this genome]
* Cysteine biosynthesis, serine => cysteine (M00021)
* Methionine salvage pathway (M00034)
* Methionine biosynthesis, aspartate => homoserine => methionine (M00017)
* Cysteine biosynthesis, methionine => cysteine (M00609)
